AAA041L13_SEED_model (celawson87/reverseEcology): Reactions with no subsystem (part 2 of 2)
Organism: an organism or community that the file does not name
181 reactions and 119 genes.

84. trans-Octodec-2-enoyl-ACP:NAD+ oxidoreductase (A-specific) (rxn05464_c0), EC 1.3.1.0
   H+ + NADH + trans-Octodec-2-enoyl-ACP => Octodecanoyl-ACP + NAD  (cytosol_0)
   Genes: kb|g.261700.CDS.632

85. DNA replication (rxn13783_c0)
   => DNA replication  (cytosol_0)
   Genes: kb|g.261700.CDS.888 and kb|g.261700.CDS.889 and kb|g.261700.CDS.238 and unknown genes and kb|g.261700.CDS.276 and kb|g.261700.CDS.109 and kb|g.261700.CDS.282 and kb|g.261700.CDS.683 and kb|g.261700.CDS.341 and unknown gene and kb|g.261700.CDS.544 and kb|g.261700.CDS.340 and kb|g.261700.CDS.779 and kb|g.261700.CDS.546 and kb|g.261700.CDS.661 and kb|g.261700.CDS.937 and kb|g.261700.CDS.213 and kb|g.261700.CDS.660 and kb|g.261700.CDS.440 and unknown gene and kb|g.261700.CDS.269 and kb|g.261700.CDS.781

86. 13-methyl-trans-tetra-dec-2-enoyl-ACP:NAD+ oxidoreductase (A-specific) (rxn05443_c0), EC 1.3.1.0
   H+ + NADH + 13-methyl-trans-tetra-dec-2-enoyl-ACP => 13-methyl-tetra-decanoyl-ACP + NAD  (cytosol_0)
   Genes: kb|g.261700.CDS.632

87. 13-methyl-tetra-decanoyl-ACP:malonyl-[acyl-carrier-protein] C-acyltransferase (decarboxylating) (rxn05404_c0), EC 2.3.1.0
   13-methyl-tetra-decanoyl-ACP + H+ + Malonyl-acyl-carrierprotein- => 15-methyl-3-oxo-hexa-decanoyl-ACP + ACP + CO2  (cytosol_0)
   Genes: kb|g.261700.CDS.259 and kb|g.261700.CDS.257

88. 15-methyl-3-oxo-hexa-decanoyl-ACP:NADP+ oxidoreductase (rxn05405_c0), EC 1.1.1.0
   15-methyl-3-oxo-hexa-decanoyl-ACP + H+ + NADPH <=> NADP + 15-methyl-3-hydroxy-hexa-decanoyl-ACP  (cytosol_0)
   Genes: kb|g.261700.CDS.540 or kb|g.261700.CDS.1262 or kb|g.261700.CDS.633

89. 1-octadec-7-enoyl-sn-glycerol 3-phosphate O-acyltransferase (n-C18:1) (rxn08089_c0), EC 2.3.1.51
   1-octadec-11-enoyl-sn-glycerol 3-phosphate + Octadecenoyl-ACP => ACP + 1,2-dioctadec-11-enoyl-sn-glycerol 3-phosphate  (cytosol_0)
   Genes: kb|g.261700.CDS.407 or kb|g.261700.CDS.296 or kb|g.261700.CDS.389

90. CDP-diacylglycerol synthetase (n-C18:1) (rxn08312_c0), EC 2.7.7.41
   1,2-dioctadec-11-enoyl-sn-glycerol 3-phosphate + CTP <=> CDP-1,2-dioctadec-11-enoylglycerol + PPi  (cytosol_0)
   Genes: kb|g.261700.CDS.900

91. Phosphatidylglycerol synthase (n-C18:1) (rxn09114_c0), EC 2.7.8.5
   CDP-1,2-dioctadec-11-enoylglycerol + Glycerol-3-phosphate <=> Phosphatidylglycerophosphate dioctadec-11-enoyl + CMP  (cytosol_0)
   Genes: kb|g.261700.CDS.346 or kb|g.261700.CDS.309

92. 6-methyl-trans-oct-2-enoyl-ACP:NAD+ oxidoreductase (A-specific) (rxn05434_c0), EC 1.3.1.0
   H+ + NADH + 6-methyl-trans-oct-2-enoyl-ACP => 6-methyl-octanoyl-ACP + NAD  (cytosol_0)
   Genes: kb|g.261700.CDS.632

93. 6-methyl-octanoyl-ACP:malonyl-[acyl-carrier-protein] C-acyltransferase (decarboxylating) (rxn05367_c0), EC 2.3.1.0
   H+ + 6-methyl-octanoyl-ACP + Malonyl-acyl-carrierprotein- => ACP + CO2 + 8-methyl-3-oxo-decanoyl-ACP  (cytosol_0)
   Genes: kb|g.261700.CDS.259 and kb|g.261700.CDS.257

94. 8-methyl-3-oxo-decanoyl-ACP:NADP+ oxidoreductase (rxn05368_c0), EC 1.1.1.0
   H+ + 8-methyl-3-oxo-decanoyl-ACP + NADPH <=> NADP + 8-methyl-3-hydroxy-decanoyl-ACP  (cytosol_0)
   Genes: kb|g.261700.CDS.540 or kb|g.261700.CDS.1262 or kb|g.261700.CDS.633

95. succinate dehyrdogenase (rxn10126_c0)
   Ubiquinone-8 + FADH2 => FAD + Ubiquinol-8  (cytosol_0)
   Genes: kb|g.261700.CDS.875 and kb|g.261700.CDS.876

96. 1-tetradecanoyl-sn-glycerol 3-phosphate O-acyltransferase (n-C12:0) (rxn08083_c0), EC 2.3.1.51
   1-dodecanoyl-sn-glycerol 3-phosphate + Dodecanoyl-ACP => 1,2-didodecanoyl-sn-glycerol 3-phosphate + ACP  (cytosol_0)
   Genes: kb|g.261700.CDS.407 or kb|g.261700.CDS.296 or kb|g.261700.CDS.389

97. CDP-diacylglycerol synthetase (n-C12:0) (rxn08306_c0), EC 2.7.7.41
   1,2-didodecanoyl-sn-glycerol 3-phosphate + CTP <=> PPi + CDP-1,2-didodecanoylglycerol  (cytosol_0)
   Genes: kb|g.261700.CDS.900

98. Phosphatidylglycerol synthase (n-C12:0) (rxn09108_c0), EC 2.7.8.5
   Glycerol-3-phosphate + CDP-1,2-didodecanoylglycerol <=> Phosphatidylglycerophosphate didodecanoyl + CMP  (cytosol_0)
   Genes: kb|g.261700.CDS.346 or kb|g.261700.CDS.309

99. 10-methyl-trans-dodec-2-enoyl-ACP:NAD+ oxidoreductase (A-specific) (rxn05436_c0), EC 1.3.1.0
   H+ + NADH + 10-methyl-trans-dodec-2-enoyl-ACP => 10-methyl-dodecanoyl-ACP + NAD  (cytosol_0)
   Genes: kb|g.261700.CDS.632

100. 10-methyl-dodecanoyl-ACP:malonyl-[acyl-carrier-protein] C-acyltransferase (decarboxylating) (rxn05375_c0), EC 2.3.1.0
   10-methyl-dodecanoyl-ACP + H+ + Malonyl-acyl-carrierprotein- => ACP + CO2 + 12-methyl-3-oxo-tetra-decanoyl-ACP  (cytosol_0)
   Genes: kb|g.261700.CDS.259 and kb|g.261700.CDS.257

101. 12-methyl-3-oxo-tetra-decanoyl-ACP:NADP+ oxidoreductase (rxn05376_c0), EC 1.1.1.0
   H+ + 12-methyl-3-oxo-tetra-decanoyl-ACP + NADPH <=> 12-methyl-3-hydroxy-tetra-decanoyl-ACP + NADP  (cytosol_0)
   Genes: kb|g.261700.CDS.540 or kb|g.261700.CDS.1262 or kb|g.261700.CDS.633

102. Glycerophosphodiester phosphodiesterase (Glycerophosphoglycerol) (rxn08669_c0), EC 3.1.4.46
   H2O + Glycerophosphoglycerol => Glycerol-3-phosphate + Glycerol  (cytosol_0)
   Genes: kb|g.261700.CDS.881

103. Phosphatidylglycerol synthase (n-C16:0) (rxn09111_c0), EC 2.7.8.5
   Glycerol-3-phosphate + CDP-1,2-dihexadecanoylglycerol <=> Phosphatidylglycerophosphate dihexadecanoyl + CMP  (cytosol_0)
   Genes: kb|g.261700.CDS.346 or kb|g.261700.CDS.309

104. Phosphatidylglycerol synthase (n-C14:1) (rxn09110_c0), EC 2.7.8.5
   Glycerol-3-phosphate + CDP-1,2-ditetradec-7-enoylglycerol <=> Phosphatidylglycerophosphate ditetradec-7-enoyl + CMP  (cytosol_0)
   Genes: kb|g.261700.CDS.346 or kb|g.261700.CDS.309

105. Phosphatidylglycerol synthase (n-C16:1) (rxn09112_c0), EC 2.7.8.5
   Glycerol-3-phosphate + CDP-1,2-dihexadec-9-enoylglycerol <=> Phosphatidylglycerophosphate dihexadec-9-enoyl + CMP  (cytosol_0)
   Genes: kb|g.261700.CDS.346 or kb|g.261700.CDS.309

106. 2-Acetolactate methylmutase (rxn02187_c0), EC 5.4.99.3
   ALCTT <=> 2-Oxo-3-hydroxyisovalerate  (cytosol_0)
   Genes: kb|g.261700.CDS.907

107. PPTT (rxn03892_c0), EC 2.5.1.33
   pendp + Isopentenyldiphosphate => all-trans-Hexaprenyl diphosphate + PPi  (cytosol_0)
   Genes: kb|g.261700.CDS.580 or kb|g.261700.CDS.1169

108. trans-hexaprenyltranstransferase (rxn03891_c0), EC 2.5.1.30
   all-trans-Hexaprenyl diphosphate + Isopentenyldiphosphate => all-trans-Heptaprenyl diphosphate + PPi  (cytosol_0)
   Genes: kb|g.261700.CDS.580 or kb|g.261700.CDS.1169

109. rxn12008 (rxn12008_c0), EC 2.5.1.-
   Isopentenyldiphosphate + all-trans-Heptaprenyl diphosphate => Farnesylfarnesylgeraniol + PPi  (cytosol_0)
   Genes: kb|g.261700.CDS.580 or kb|g.261700.CDS.1169

110. palmitoyl-1-acylglycerol-3-phosphate O-acyltransferase (rxn10211_c0), EC 2.3.1.51
   Palmitoyl-CoA + 1-hexadecanoyl-sn-glycerol 3-phosphate => 1,2-dihexadecanoyl-sn-glycerol 3-phosphate + CoA  (cytosol_0)
   Genes: kb|g.261700.CDS.407 or kb|g.261700.CDS.296 or kb|g.261700.CDS.389

111. CDP-diacylglycerol synthetase (n-C16:0) (rxn08309_c0), EC 2.7.7.41
   1,2-dihexadecanoyl-sn-glycerol 3-phosphate + CTP <=> PPi + CDP-1,2-dihexadecanoylglycerol  (cytosol_0)
   Genes: kb|g.261700.CDS.900

112. 7-methyl-trans-oct-2-enoyl-ACP:NAD+ oxidoreductase (A-specific) (rxn05440_c0), EC 1.3.1.0
   7-methyl-trans-oct-2-enoyl-ACP + H+ + NADH => NAD + 7-methyl-octanoyl-ACP  (cytosol_0)
   Genes: kb|g.261700.CDS.632

113. 7-methyl-octanoyl-ACP:malonyl-[acyl-carrier-protein] C-acyltransferase (decarboxylating) (rxn05392_c0), EC 2.3.1.0
   H+ + Malonyl-acyl-carrierprotein- + 7-methyl-octanoyl-ACP => 9-methyl-3-oxo-decanoyl-ACP + ACP + CO2  (cytosol_0)
   Genes: kb|g.261700.CDS.259 and kb|g.261700.CDS.257

114. 9-methyl-3-oxo-decanoyl-ACP:NADP+ oxidoreductase (rxn05393_c0), EC 1.1.1.0
   9-methyl-3-oxo-decanoyl-ACP + H+ + NADPH <=> NADP + 9-methyl-3-hydroxy-decanoyl-ACP  (cytosol_0)
   Genes: kb|g.261700.CDS.540 or kb|g.261700.CDS.1262 or kb|g.261700.CDS.633

115. 15-methyl-trans-hexa-dec-2-enoyl-ACP:NAD+ oxidoreductase (A-specific) (rxn05444_c0), EC 1.3.1.0
   H+ + NADH + 15-methyl-trans-hexa-dec-2-enoyl-ACP => NAD + 15-methyl-hexa-decanoyl-ACP  (cytosol_0)
   Genes: kb|g.261700.CDS.632

116. Dihydrolipoamide:NAD+ oxidoreductase (rxn01241_c0), EC 1.8.1.4
   Dihydrolipoamide + NAD <=> Lipoamide + H+ + NADH  (cytosol_0)
   Genes: kb|g.261700.CDS.915

117. hydrogen peroxide reductase (thioredoxin) (rxn09296_c0), EC 1.11.1.-
   trdrd + H2O2 => trdox + 2 H2O  (cytosol_0)
   Genes: kb|g.261700.CDS.672

118. 4-methyl-trans-hex-2-enoyl-ACP:NAD+ oxidoreductase (A-specific) (rxn05433_c0), EC 1.3.1.0
   H+ + 4-methyl-trans-hex-2-enoyl-ACP + NADH => NAD + 4-methyl-hexanoyl-ACP  (cytosol_0)
   Genes: kb|g.261700.CDS.632

119. 4-methyl-hexanoyl-ACP:malonyl-[acyl-carrier-protein] C-acyltransferase (decarboxylating) (rxn05363_c0), EC 2.3.1.0
   H+ + Malonyl-acyl-carrierprotein- + 4-methyl-hexanoyl-ACP => ACP + CO2 + 6-methyl-3-oxo-octanoyl-ACP  (cytosol_0)
   Genes: kb|g.261700.CDS.259 and kb|g.261700.CDS.257

120. 6-methyl-3-oxo-octanoyl-ACP:NADP+ oxidoreductase (rxn05364_c0), EC 1.1.1.0
   H+ + 6-methyl-3-oxo-octanoyl-ACP + NADPH <=> 6-methyl-3-hydroxy-octanoyl-ACP + NADP  (cytosol_0)
   Genes: kb|g.261700.CDS.540 or kb|g.261700.CDS.1262 or kb|g.261700.CDS.633

121. RNA transcription (rxn13784_c0)
   => RNA transcription  (cytosol_0)
   Genes: unknown gene and kb|g.261700.CDS.677 and kb|g.261700.CDS.776 and unknown genes and kb|g.261700.CDS.1316 and unknown genes and kb|g.261700.CDS.283 and unknown gene and kb|g.261700.CDS.328

122. 1-hexadecanoyl-sn-glycerol 3-phosphate O-acyltransferase (n-C16:0) (rxn08086_c0), EC 2.3.1.51
   1-hexadecanoyl-sn-glycerol 3-phosphate + Palmitoyl-ACP => ACP + 1,2-dihexadecanoyl-sn-glycerol 3-phosphate  (cytosol_0)
   Genes: kb|g.261700.CDS.407 or kb|g.261700.CDS.296 or kb|g.261700.CDS.389

123. 12-methyl-trans-tridec-2-enoyl-ACP:NAD+ oxidoreductase (A-specific) (rxn05449_c0), EC 1.3.1.0
   H+ + NADH + 12-methyl-trans-tridec-2-enoyl-ACP => 12-methyl-tridecanoyl-ACP + NAD  (cytosol_0)
   Genes: kb|g.261700.CDS.632

124. 12-methyl-tridecanoyl-ACP:malonyl-[acyl-carrier-protein] C-acyltransferase (decarboxylating) (rxn05429_c0), EC 2.3.1.0
   H+ + 12-methyl-tridecanoyl-ACP + Malonyl-acyl-carrierprotein- => ACP + CO2 + 14-methyl-3-oxo-pentadecanoyl-ACP  (cytosol_0)
   Genes: kb|g.261700.CDS.259 and kb|g.261700.CDS.257

125. 14-methyl-3-oxo-pentadecanoyl-ACP:NADP+ oxidoreductase (rxn05430_c0), EC 1.1.1.0
   H+ + 14-methyl-3-oxo-pentadecanoyl-ACP + NADPH <=> NADP + 14-methyl-3-hydroxy-pentadecanoyl-ACP  (cytosol_0)
   Genes: kb|g.261700.CDS.540 or kb|g.261700.CDS.1262 or kb|g.261700.CDS.633

126. citrate hydro-lyase (rxn00973_c0), EC 4.2.1.3
   Citrate <=> Isocitrate  (cytosol_0)
   Genes: unknown genes and kb|g.261700.CDS.424

127. 9-methyl-trans-dec-2-enoyl-ACP:NAD+ oxidoreductase (A-specific) (rxn05441_c0), EC 1.3.1.0
   H+ + NADH + 9-methyl-trans-dec-2-enoyl-ACP => 9-methyl-decanoyl-ACP + NAD  (cytosol_0)
   Genes: kb|g.261700.CDS.632

128. 9-methyl-decanoyl-ACP:malonyl-[acyl-carrier-protein] C-acyltransferase (decarboxylating) (rxn05396_c0), EC 2.3.1.0
   9-methyl-decanoyl-ACP + H+ + Malonyl-acyl-carrierprotein- => ACP + CO2 + 11-methyl-3-oxo-dodecanoyl-ACP  (cytosol_0)
   Genes: kb|g.261700.CDS.259 and kb|g.261700.CDS.257

129. 11-methyl-3-oxo-dodecanoyl-ACP:NADP+ oxidoreductase (rxn05397_c0), EC 1.1.1.0
   H+ + 11-methyl-3-oxo-dodecanoyl-ACP + NADPH <=> 11-methyl-3-hydroxy-dodecanoyl-ACP + NADP  (cytosol_0)
   Genes: kb|g.261700.CDS.540 or kb|g.261700.CDS.1262 or kb|g.261700.CDS.633

130. 4-methyl-trans-pent-2-enoyl-ACP:NAD+ oxidoreductase (A-specific) (rxn05445_c0), EC 1.3.1.0
   H+ + NADH + 4-methyl-trans-pent-2-enoyl-ACP => NAD + 4-methyl-pentanoyl-ACP  (cytosol_0)
   Genes: kb|g.261700.CDS.632

131. 4-methyl-pentanoyl-ACP:malonyl-[acyl-carrier-protein] C-acyltransferase (decarboxylating) (rxn05413_c0), EC 2.3.1.0
   H+ + Malonyl-acyl-carrierprotein- + 4-methyl-pentanoyl-ACP => 6-methyl-3-oxo-heptanoyl-ACP + ACP + CO2  (cytosol_0)
   Genes: kb|g.261700.CDS.259 and kb|g.261700.CDS.257

132. 6-methyl-3-oxo-heptanoyl-ACP:NADP+ oxidoreductase (rxn05414_c0), EC 1.1.1.0
   6-methyl-3-oxo-heptanoyl-ACP + H+ + NADPH <=> NADP + 6-methyl-3-hydroxy-heptanoyl-ACP  (cytosol_0)
   Genes: kb|g.261700.CDS.540 or kb|g.261700.CDS.1262 or kb|g.261700.CDS.633

133. 6-methyl-trans-hept-2-enoyl-ACP:NAD+ oxidoreductase (A-specific) (rxn05446_c0), EC 1.3.1.0
   H+ + 6-methyl-trans-hept-2-enoyl-ACP + NADH => NAD + 6-methyl-heptanoyl-ACP  (cytosol_0)
   Genes: kb|g.261700.CDS.632

134. 6-methyl-heptanoyl-ACP:malonyl-[acyl-carrier-protein] C-acyltransferase (decarboxylating) (rxn05417_c0), EC 2.3.1.0
   H+ + Malonyl-acyl-carrierprotein- + 6-methyl-heptanoyl-ACP => 8-methyl-3-oxo-nonanoyl-ACP + ACP + CO2  (cytosol_0)
   Genes: kb|g.261700.CDS.259 and kb|g.261700.CDS.257

135. 8-methyl-3-oxo-nonanoyl-ACP:NADP+ oxidoreductase (rxn05418_c0), EC 1.1.1.0
   8-methyl-3-oxo-nonanoyl-ACP + H+ + NADPH <=> 8-methyl-3-hydroxy-nonanoyl-ACP + NADP  (cytosol_0)
   Genes: kb|g.261700.CDS.540 or kb|g.261700.CDS.1262 or kb|g.261700.CDS.633

136. 8-methyl-trans-dec-2-enoyl-ACP:NAD+ oxidoreductase (A-specific) (rxn05435_c0), EC 1.3.1.0
   8-methyl-trans-dec-2-enoyl-ACP + H+ + NADH => 8-methyl-decanoyl-ACP + NAD  (cytosol_0)
   Genes: kb|g.261700.CDS.632

137. 8-methyl-decanoyl-ACP:malonyl-[acyl-carrier-protein] C-acyltransferase (decarboxylating) (rxn05371_c0), EC 2.3.1.0
   8-methyl-decanoyl-ACP + H+ + Malonyl-acyl-carrierprotein- => ACP + CO2 + 10-methyl-3-oxo-dodecanoyl-ACP  (cytosol_0)
   Genes: kb|g.261700.CDS.259 and kb|g.261700.CDS.257

138. 10-methyl-3-oxo-dodecanoyl-ACP:NADP+ oxidoreductase (rxn05372_c0), EC 1.1.1.0
   H+ + 10-methyl-3-oxo-dodecanoyl-ACP + NADPH <=> 10-methyl-3-hydroxy-dodecanoyl-ACP + NADP  (cytosol_0)
   Genes: kb|g.261700.CDS.540 or kb|g.261700.CDS.1262 or kb|g.261700.CDS.633

139. MECDPDH (rxn05293_c0)
   H+ + 2-C-methyl-D-erythritol2-4-cyclodiphosphate + NADH => H2O + NAD + 1-Hydroxy-2-methyl-2-butenyl 4-diphosphate  (cytosol_0)
   Genes: kb|g.261700.CDS.332

140. guanylate kinase (GMP:dATP) (rxn09562_c0), EC 2.7.4.8
   GMP + dATP <=> dADP + GDP  (cytosol_0)
   Genes: kb|g.261700.CDS.444

141. ATP:D-fructose 6-phosphotransferase (rxn00547_c0), EC 2.7.1.1
   ATP + D-Fructose <=> D-fructose-6-phosphate + ADP  (cytosol_0)
   Genes: kb|g.261700.CDS.520

142. D-Glucose-6-phosphate ketol-isomerase (rxn00558_c0), EC 5.3.1.9
   D-glucose-6-phosphate <=> D-fructose-6-phosphate  (cytosol_0)
   Genes: kb|g.261700.CDS.153

143. 1-hexadec-7-enoyl-sn-glycerol 3-phosphate O-acyltransferase (n-C16:1) (rxn08087_c0), EC 2.3.1.51
   Hexadecenoyl-ACP + 1-hexadec-9-enoyl-sn-glycerol 3-phosphate => ACP + 1,2-dihexadec-9-enoyl-sn-glycerol 3-phosphate  (cytosol_0)
   Genes: kb|g.261700.CDS.407 or kb|g.261700.CDS.296 or kb|g.261700.CDS.389

144. CDP-diacylglycerol synthetase (n-C16:1) (rxn08310_c0), EC 2.7.7.41
   1,2-dihexadec-9-enoyl-sn-glycerol 3-phosphate + CTP <=> PPi + CDP-1,2-dihexadec-9-enoylglycerol  (cytosol_0)
   Genes: kb|g.261700.CDS.900

145. 1L-myo-Inositol-1-phosphate lyase (isomerizing) (rxn00609_c0), EC 5.5.1.4
   Inositol 1-phosphate <=> D-glucose-6-phosphate  (cytosol_0)
   Genes: kb|g.261700.CDS.402

146. 5-methyl-trans-hex-2-enoyl-ACP:NAD+ oxidoreductase (A-specific) (rxn05439_c0), EC 1.3.1.0
   H+ + NADH + 5-methyl-trans-hex-2-enoyl-ACP => 5-methyl-hexanoyl-ACP + NAD  (cytosol_0)
   Genes: kb|g.261700.CDS.632

147. 5-methyl-hexanoyl-ACP:malonyl-[acyl-carrier-protein] C-acyltransferase (decarboxylating) (rxn05388_c0), EC 2.3.1.0
   H+ + 5-methyl-hexanoyl-ACP + Malonyl-acyl-carrierprotein- => ACP + CO2 + 7-methyl-3-oxo-octanoyl-ACP  (cytosol_0)
   Genes: kb|g.261700.CDS.259 and kb|g.261700.CDS.257

148. 7-methyl-3-oxo-octanoyl-ACP:NADP+ oxidoreductase (rxn05389_c0), EC 1.1.1.0
   H+ + 7-methyl-3-oxo-octanoyl-ACP + NADPH <=> NADP + 7-methyl-3-hydroxy-octanoyl-ACP  (cytosol_0)
   Genes: kb|g.261700.CDS.540 or kb|g.261700.CDS.1262 or kb|g.261700.CDS.633

149. 1-octadecanoyl-sn-glycerol 3-phosphate O-acyltransferase (n-C18:0) (rxn08088_c0), EC 2.3.1.51
   Octadecanoyl-ACP + 1-octadecanoyl-sn-glycerol 3-phosphate => ACP + 1,2-dioctadecanoyl-sn-glycerol 3-phosphate  (cytosol_0)
   Genes: kb|g.261700.CDS.407 or kb|g.261700.CDS.296 or kb|g.261700.CDS.389

150. 11-methyl-trans-dodec-2-enoyl-ACP:NAD+ oxidoreductase (A-specific) (rxn05442_c0), EC 1.3.1.0
   H+ + NADH + 11-methyl-trans-dodec-2-enoyl-ACP => NAD + 11-methyl-dodecanoyl-ACP  (cytosol_0)
   Genes: kb|g.261700.CDS.632

151. 11-methyl-dodecanoyl-ACP:malonyl-[acyl-carrier-protein] C-acyltransferase (decarboxylating) (rxn05400_c0), EC 2.3.1.0
   H+ + Malonyl-acyl-carrierprotein- + 11-methyl-dodecanoyl-ACP => 13-methyl-3-oxo-tetra-decanoyl-ACP + ACP + CO2  (cytosol_0)
   Genes: kb|g.261700.CDS.259 and kb|g.261700.CDS.257

152. 13-methyl-3-oxo-tetra-decanoyl-ACP:NADP+ oxidoreductase (rxn05401_c0), EC 1.1.1.0
   13-methyl-3-oxo-tetra-decanoyl-ACP + H+ + NADPH <=> NADP + 13-methyl-3-hydroxy-tetra-decanoyl-ACP  (cytosol_0)
   Genes: kb|g.261700.CDS.540 or kb|g.261700.CDS.1262 or kb|g.261700.CDS.633

153. Undecaprenyl-diphospho-N-acetylmuramoyl-(N-acetylglucosamine)- (rxn03406_c0), EC 6.3.1.2
   ATP + NH3 + Undecaprenyl-diphospho-N-acetylmuramoyl-(N-acetylglucosamine)-L-alanyl-D-glutamyl-L-lysyl-D-alanyl-D-alanine => H+ + Phosphate + Undecaprenyl-diphospho-N-acetylmuramoyl-(N-acetylglucosamine)-L-alanyl-D-glutaminyl-L-lysyl-D-alanyl-D-alanine + ADP  (cytosol_0)
   Genes: kb|g.261700.CDS.228 or kb|g.261700.CDS.393

154. 3-Hydroxy-2-methylpropanoate:NAD+ oxidoreductase (rxn01480_c0), EC 1.1.1.35
   3-Hydroxyisobutyrate + NAD <=> H+ + 3-Oxo-2-methylpropanoate + NADH  (cytosol_0)
   Genes: kb|g.261700.CDS.423

155. 2-Methyl-3-oxopropanoate:NAD+ oxidoreductase (CoA-propanoylating) (rxn00671_c0), EC 1.2.1.27
   3-Oxo-2-methylpropanoate + NAD + CoA <=> Propionyl-CoA + CO2 + NADH  (cytosol_0)
   Genes: kb|g.261700.CDS.1113

156. aldehyde dehydrogenase (aminoacetaldehyde, NAD) (rxn05735_c0)
   H2O + NAD + Aminoacetaldehyde => 2 H+ + NADH + Glycine  (cytosol_0)
   Genes: kb|g.261700.CDS.190 or kb|g.261700.CDS.189

157. aminopeptidase (rxn12638_c0)
   gly-pro-L + H2O => H+ + L-Proline + Glycine  (cytosol_0)
   Genes: kb|g.261700.CDS.933 or kb|g.261700.CDS.47 or (kb|g.261700.CDS.1133 or kb|g.261700.CDS.166 or kb|g.261700.CDS.916)

158. aminopeptidase (rxn12643_c0), EC 3.4.13.18
   H2O + Ala-Leu => L-Leucine + L-Alanine  (cytosol_0)
   Genes: kb|g.261700.CDS.933 or kb|g.261700.CDS.47 or (kb|g.261700.CDS.1133 or kb|g.261700.CDS.166 or kb|g.261700.CDS.916)

159. 8-methyl-trans-non-2-enoyl-ACP:NAD+ oxidoreductase (A-specific) (rxn05447_c0), EC 1.3.1.0
   8-methyl-trans-non-2-enoyl-ACP + H+ + NADH => 8-methyl-nonanoyl-ACP + NAD  (cytosol_0)
   Genes: kb|g.261700.CDS.632

160. 8-methyl-nonanoyl-ACP:malonyl-[acyl-carrier-protein] C-acyltransferase (decarboxylating) (rxn05421_c0), EC 2.3.1.0
   8-methyl-nonanoyl-ACP + H+ + Malonyl-acyl-carrierprotein- => ACP + 10-methyl-3-oxo-undecanoyl-ACP + CO2  (cytosol_0)
   Genes: kb|g.261700.CDS.259 and kb|g.261700.CDS.257

161. 10-methyl-3-oxo-undecanoyl-ACP:NADP+ oxidoreductase (rxn05422_c0), EC 1.1.1.0
   H+ + 10-methyl-3-oxo-undecanoyl-ACP + NADPH <=> NADP + 10-methyl-3-hydroxy-undecanoyl-ACP  (cytosol_0)
   Genes: kb|g.261700.CDS.540 or kb|g.261700.CDS.1262 or kb|g.261700.CDS.633

162. 14-methyl-trans-hexa-dec-2-enoyl-ACP:NAD+ oxidoreductase (A-specific) (rxn05438_c0), EC 1.3.1.0
   14-methyl-trans-hexa-dec-2-enoyl-ACP + H+ + NADH => 14-methyl-hexa-decanoyl-ACP + NAD  (cytosol_0)
   Genes: kb|g.261700.CDS.632

163. 1-tetradec-7-enoyl-sn-glycerol 3-phosphate O-acyltransferase (n-C14:1) (rxn08085_c0), EC 2.3.1.51
   Tetradecenoyl-ACP + 1-tetradec-7-enoyl-sn-glycerol 3-phosphate => ACP + 1,2-ditetradec-7-enoyl-sn-glycerol 3-phosphate  (cytosol_0)
   Genes: kb|g.261700.CDS.407 or kb|g.261700.CDS.296 or kb|g.261700.CDS.389

164. CDP-diacylglycerol synthetase (n-C14:1) (rxn08308_c0), EC 2.7.7.41
   1,2-ditetradec-7-enoyl-sn-glycerol 3-phosphate + CTP <=> PPi + CDP-1,2-ditetradec-7-enoylglycerol  (cytosol_0)
   Genes: kb|g.261700.CDS.900

165. 14-methyl-trans-pentadec-2-enoyl-ACP:NAD+ oxidoreductase (A-specific) (rxn05450_c0), EC 1.3.1.0
   14-methyl-trans-pentadec-2-enoyl-ACP + H+ + NADH => 14-methyl-pentadecanoyl-ACP + NAD  (cytosol_0)
   Genes: kb|g.261700.CDS.632

166. 1-tetradecanoyl-sn-glycerol 3-phosphate O-acyltransferase (n-C14:0) (rxn08084_c0), EC 2.3.1.51
   1-tetradecanoyl-sn-glycerol 3-phosphate + Myristoyl-ACP => 1,2-ditetradecanoyl-sn-glycerol 3-phosphate + ACP  (cytosol_0)
   Genes: kb|g.261700.CDS.407 or kb|g.261700.CDS.296 or kb|g.261700.CDS.389

167. (S,S)-Butane-2,3-diol:NAD+ oxidoreductase (rxn02632_c0), EC 1.1.1.76
   (S,S)-2,3-Butanediol + NAD <=> H+ + NADH + (S)-Acetoin  (cytosol_0)
   Genes: kb|g.261700.CDS.930

168. O-Succinylbenzoyl-CoA 1,4-dihydroxy-2-naphthoate-lyase (rxn02898_c0), EC 4.1.3.36
   Succinylbenzoyl-CoA => 1-4-Dihydroxy-2-naphthoate + CoA  (cytosol_0)
   Genes: kb|g.261700.CDS.600

169. (S)-2-methylbutanoyl-CoA:oxygen 2,3-oxidoreductase (rxn02268_c0), EC 1.3.99.2
   2 2-Methylbutyryl-CoA + O2 => 2 H2O + 2 Tiglyl-CoA  (cytosol_0)
   Genes: kb|g.261700.CDS.1263 or kb|g.261700.CDS.490

170. rxn04132 (rxn04132_c0)
   H2O + 5-Hydroxyisourate => CO2 + (R)-Allantoin  (cytosol_0)
   Genes: unknown gene

171. rxn04133 (rxn04133_c0)
   H2O + 5-Hydroxyisourate => Allantoin + CO2  (cytosol_0)
   Genes: unknown gene

172. EX H (EX_cpd00067_e0)
   H+ <=> H_b  (extracellular_0)

173. fumarate reductase (rxn08527_c0), EC 1.3.99.1
   Fumarate + Menaquinol 8 <=> Succinate + Menaquinone 8  (cytosol_0)
   Genes: (kb|g.261700.CDS.875 and kb|g.261700.CDS.876) or kb|g.261700.CDS.876

174. fumarate reductase (rxn08528_c0), EC 1.3.99.1
   Fumarate + 2-Demethylmenaquinol 8 <=> Succinate + 2-Demethylmenaquinone 8  (cytosol_0)
   Genes: (kb|g.261700.CDS.875 and kb|g.261700.CDS.876) or kb|g.261700.CDS.876

175. NADH dehydrogenase (demethylmenaquinone-8 & 0 protons) (rxn08976_c0), EC 1.6.5.3
   H+ + NADH + 2-Demethylmenaquinone 8 => NAD + 2-Demethylmenaquinol 8  (cytosol_0)
   Genes: kb|g.261700.CDS.1398

176. NADH dehydrogenase (menaquinone-8 & 0 protons) (rxn08971_c0), EC 1.6.5.3
   H+ + NADH + Menaquinone 8 => NAD + Menaquinol 8  (cytosol_0)
   Genes: kb|g.261700.CDS.1398

177. dihydroorotic acid (menaquinone-8) (rxn08336_c0), EC 1.3.3.1
   S-Dihydroorotate + Menaquinone 8 => Orotate + Menaquinol 8  (cytosol_0)
   Genes: kb|g.261700.CDS.447 and kb|g.261700.CDS.446

178. (S)-2-Aceto-2-hydroxybutanoate pyruvate-lyase (carboxylating) (rxn03194_c0), EC 2.2.1.6
   2-Hydroxyethyl-ThPP + 2-Oxobutyrate <=> 2-Aceto-2-hydroxybutanoate + TPP  (cytosol_0)
   Genes: kb|g.261700.CDS.1194 and kb|g.261700.CDS.1195

179. 2-Acetolactate pyruvate-lyase (carboxylating) (rxn02185_c0), EC 2.2.1.6
   ALCTT + TPP <=> 2-Hydroxyethyl-ThPP + Pyruvate  (cytosol_0)
   Genes: kb|g.261700.CDS.1194 and kb|g.261700.CDS.1195

180. Acetyl-CoA:carbon-dioxide ligase (ADP-forming) (rxn06673_c0), EC 6.4.1.2
   Carboxybiotin-carboxyl-carrier protein + Acetyl-CoA => Holo-[carboxylase] + Malonyl-CoA  (cytosol_0)
   Genes: kb|g.261700.CDS.182 and kb|g.261700.CDS.182

181. biotin-carboxyl-carrier-protein:carbon-dioxide ligase (ADP-forming) (rxn06672_c0), EC 6.3.4.14
   ATP + Holo-[carboxylase] + H2CO3 <=> H+ + Phosphate + Carboxybiotin-carboxyl-carrier protein + ADP  (cytosol_0)
   Genes: kb|g.261700.CDS.185 and kb|g.261700.CDS.185 and unknown genes